Synthesis and degradation of ketone bodies in Herbaspirillum seropedicae
Subsystem of KBase model GCF_001040945.1, a genome-scale metabolic model of Herbaspirillum seropedicae. It holds 3 reactions and 6 genes.
The model file names no subsystems; reactions are grouped by the subsystem or pathway that their identifiers have in BiGG, VMH, KEGG or MetaCyc, so a group may be only a fragment of its pathway.

- NAD + (R)-3-Hydroxybutanoate ⇌ NADH + H+ + Acetoacetate in the cytosol. (R)-3-Hydroxybutanoate:NAD+ oxidoreductase (EC 1.1.1.30), encoded by ACP92_RS17185 and ACP92_RS06235 and ltnD [ACP92_RS21110]. KEGG R01361.
- Succinyl-CoA + Acetoacetate ⇌ Succinate + Acetoacetyl-CoA in the cytosol. succinyl-CoA:acetoacetate CoA-transferase (EC 2.8.3.5), encoded by ACP92_RS23135 or ACP92_RS23140. KEGG R00410.
- HMG-CoA ⇌ Acetyl-CoA + Acetoacetate in the cytosol. (S)-3-hydroxy-3-methylglutaryl-CoA acetoacetate-lyase (acetyl-CoA-forming) (EC 4.1.3.4), encoded by ACP92_RS23425. KEGG R01360.

Genes: ACP92_RS23135, ACP92_RS23140, ACP92_RS17185, ACP92_RS06235, ltnD, ACP92_RS23425